One subsystem of CL_bin_17_pep (JianfengLiu1/Biohydrogen_GEMs_iMeta), a genome-scale metabolic model of an organism or community that the file does not name: 5 reactions and 8 genes.
The model file names no subsystems; reactions are grouped by the subsystem or pathway that their identifiers have in BiGG, VMH, KEGG or MetaCyc, so a group may be only a fragment of its pathway.

1. Alanyl aminopeptidase (cys-gly), EC 3.4.11.1, 3.4.11.2, 3.4.11.23, 3.4.13.-, 3.4.13.18
   Cys Gly + H2O -> L-Cysteine + Glycine  (cytosol)
   Genes: CL_bin_17_GM001051 or CL_bin_17_GM001107

2. Cysteine Desulfhydrase, EC 4.4.1.1, 4.4.1.28, 4.4.1.8
   L-Cysteine + H2O -> Hydrogen sulfide + Ammonium + Pyruvate  (cytosol)
   Genes: CL_bin_17_GM000119 or CL_bin_17_GM000250 or CL_bin_17_GM000253 or CL_bin_17_GM000446 or CL_bin_17_GM000496 or CL_bin_17_GM000578

3. Serine O-acetyltransferase, EC 2.3.1.30
   Acetyl-CoA + L-Serine <-> O-Acetyl-L-serine + Coenzyme A  (cytosol)

4. O-acetyl-L-serine sulfhydrylase, EC 2.5.1.47
   O-Acetyl-L-serine + Thiosulfate -> Acetate + S-Sulfo-L-cysteine  (cytosol)
   Genes: CL_bin_17_GM000496

5. S-sulfo-L-cysteine sulfite lyase
   2 Reduced glutathione + S-Sulfo-L-cysteine -> L-Cysteine + Oxidized glutathione + H+ + Sulfite  (cytosol)

Subsystem: Cysteine Metabolism